Transport [c, n] in Saccharomyces cerevisiae S288C
Subsystem of Model Exported from COBRA Toolbox (hongzhonglu/yeast_GEM_multi_omics_analysis), a genome-scale metabolic model of Saccharomyces cerevisiae S288C. It holds 49 reactions.

reaction | equation | compartment | EC | gene rule | PMID
1D-myo-inositol 1,3,4,5,6-pentakisphosphate diffusion | myo-inositol 1,3,4,5,6-pentakisphosphate (s_1156) <=> myo-inositol 1,3,4,5,6-pentakisphosphate (s_1157) | cytoplasm | - | - | -
2-oxoglutarate transport | 2-oxoglutarate (s_0180) <=> 2-oxoglutarate (s_0183) | cytoplasm | - | - | -
acetate transport | acetate (s_0362) <=> acetate (s_0366) | cytoplasm | - | - | -
acetyl-CoA transport | acetyl-CoA (s_0373) <=> acetyl-CoA (s_0377) | cytoplasm | - | - | -
ADP transport | ADP (s_0394) <=> ADP (s_0398) | cytoplasm | - | - | -
AMP transport | AMP (s_0425) <=> AMP (s_0423) | cytoplasm | - | - | -
ATP diffusion | ATP (s_0434) <=> ATP (s_0438) | cytoplasm | - | - | -
bicarbonate transport | bicarbonate (s_0445) <=> bicarbonate (s_0448) | cytoplasm | - | - | -
CDP transport | CDP (s_0467) <=> CDP (s_0468) | cytoplasm | - | - | -
CO2 transport | carbon dioxide (s_0461) <=> carbon dioxide (s_0456) | cytoplasm | - | - | -
coenzyme A transport | coenzyme A (s_0529) <=> coenzyme A (s_0533) | cytoplasm | - | - | -
dADP transport | dADP (s_0582) <=> dADP (s_0583) | cytoplasm | - | - | -
dCDP transport | dCDP (s_0587) <=> dCDP (s_0588) | cytoplasm | - | - | -
deamino-NAD+ diffusion | deamido-NAD(+) (s_0591) <=> deamido-NAD(+) (s_0593) | cytoplasm | - | - | -
dGDP transport | dGDP (s_0613) <=> dGDP (s_0614) | cytoplasm | - | - | -
dUDP diffusion | dUDP (s_0652) <=> dUDP (s_0653) | cytoplasm | - | - | -
dUMP transport | dUMP (s_0654) <=> dUMP (s_0655) | cytoplasm | - | - | -
GDP transport | GDP (s_0739) <=> GDP (s_0742) | cytoplasm | - | - | -
H+ diffusion | H+ (s_0794) <=> H+ (s_0800) | cytoplasm | - | - | -
hydrogen peroxide transport | hydrogen peroxide (s_0837) <=> hydrogen peroxide (s_0839) | cytoplasm | - | - | -
inositol hexakisphosphate transport | myo-inositol hexakisphosphate (s_1158) <=> myo-inositol hexakisphosphate (s_1159) | cytoplasm | - | - | -
L-glutamate transport | L-glutamate (s_0991) <=> L-glutamate (s_0994) | cytoplasm | - | - | -
L-glutamine transport | L-glutamine (s_0999) <=> L-glutamine (s_1001) | cytoplasm | - | - | -
nicotinamide diffusion | nicotinamide (s_1216) <=> nicotinamide (s_1217) | cytoplasm | - | - | -
NMN transport | NMN (s_1224) <=> NMN (s_1227) | cytoplasm | - | - | -
UMP transport | UMP (s_1545) <=> UMP (s_1548) | cytoplasm | - | - | -
water diffusion | H2O (s_0803) <=> H2O (s_0808) | cytoplasm | - | - | -
1-phosphatidyl-1D-myo-inositol 4,5-bisphosphate (1-16:0, 2-16:1) transport, nucleus-cytoplasm | 1-phosphatidyl-1D-myo-inositol 4,5-bisphosphate (1-16:0, 2-16:1) (s_3400) <=> 1-phosphatidyl-1D-myo-inositol 4,5-bisphosphate (1-16:0, 2-16:1) (s_3496) | cytoplasm | - | - | -
1-phosphatidyl-1D-myo-inositol 4,5-bisphosphate (1-16:1, 2-16:1) transport, nucleus-cytoplasm | 1-phosphatidyl-1D-myo-inositol 4,5-bisphosphate (1-16:1, 2-16:1) (s_3401) <=> 1-phosphatidyl-1D-myo-inositol 4,5-bisphosphate (1-16:1, 2-16:1) (s_3499) | cytoplasm | - | - | -
1-phosphatidyl-1D-myo-inositol 4,5-bisphosphate (1-18:0, 2-16:1) transport, nucleus-cytoplasm | 1-phosphatidyl-1D-myo-inositol 4,5-bisphosphate (1-18:0, 2-16:1) (s_3402) <=> 1-phosphatidyl-1D-myo-inositol 4,5-bisphosphate (1-18:0, 2-16:1) (s_3501) | cytoplasm | - | - | -
1-phosphatidyl-1D-myo-inositol 4,5-bisphosphate (1-18:1, 2-16:1) transport, nucleus-cytoplasm | 1-phosphatidyl-1D-myo-inositol 4,5-bisphosphate (1-18:1, 2-16:1) (s_3403) <=> 1-phosphatidyl-1D-myo-inositol 4,5-bisphosphate (1-18:1, 2-16:1) (s_3503) | cytoplasm | - | - | -
1-phosphatidyl-1D-myo-inositol 4,5-bisphosphate (1-16:0, 2-18:1) transport, nucleus-cytoplasm | 1-phosphatidyl-1D-myo-inositol 4,5-bisphosphate (1-16:0, 2-18:1) (s_3404) <=> 1-phosphatidyl-1D-myo-inositol 4,5-bisphosphate (1-16:0, 2-18:1) (s_3505) | cytoplasm | - | - | -
1-phosphatidyl-1D-myo-inositol 4,5-bisphosphate (1-16:1, 2-18:1) transport, nucleus-cytoplasm | 1-phosphatidyl-1D-myo-inositol 4,5-bisphosphate (1-16:1, 2-18:1) (s_3405) <=> 1-phosphatidyl-1D-myo-inositol 4,5-bisphosphate (1-16:1, 2-18:1) (s_3507) | cytoplasm | - | - | -
1-phosphatidyl-1D-myo-inositol 4,5-bisphosphate (1-18:0, 2-18:1) transport, nucleus-cytoplasm | 1-phosphatidyl-1D-myo-inositol 4,5-bisphosphate (1-18:0, 2-18:1) (s_3406) <=> 1-phosphatidyl-1D-myo-inositol 4,5-bisphosphate (1-18:0, 2-18:1) (s_3509) | cytoplasm | - | - | -
1-phosphatidyl-1D-myo-inositol 4,5-bisphosphate (1-18:1, 2-18:1) transport, nucleus-cytoplasm | 1-phosphatidyl-1D-myo-inositol 4,5-bisphosphate (1-18:1, 2-18:1) (s_3407) <=> 1-phosphatidyl-1D-myo-inositol 4,5-bisphosphate (1-18:1, 2-18:1) (s_3511) | cytoplasm | - | - | -
diglyceride (1-16:0, 2-16:1) transport, nucleus-cytoplasm | diglyceride (1-16:0, 2-16:1) (s_3513) <=> diglyceride (1-16:0, 2-16:1) (s_3497) | cytoplasm | - | - | -
diglyceride (1-16:1, 2-16:1) transport, nucleus-cytoplasm | diglyceride (1-16:1, 2-16:1) (s_3514) <=> diglyceride (1-16:1, 2-16:1) (s_3500) | cytoplasm | - | - | -
diglyceride (1-18:0, 2-16:1) transport, nucleus-cytoplasm | diglyceride (1-18:0, 2-16:1) (s_3515) <=> diglyceride (1-18:0, 2-16:1) (s_3502) | cytoplasm | - | - | -
diglyceride (1-18:1, 2-16:1) transport, nucleus-cytoplasm | diglyceride (1-18:1, 2-16:1) (s_3516) <=> diglyceride (1-18:1, 2-16:1) (s_3504) | cytoplasm | - | - | -
diglyceride (1-16:0, 2-18:1) transport, nucleus-cytoplasm | diglyceride (1-16:0, 2-18:1) (s_3517) <=> diglyceride (1-16:0, 2-18:1) (s_3506) | cytoplasm | - | - | -
diglyceride (1-16:1, 2-18:1) transport, nucleus-cytoplasm | diglyceride (1-16:1, 2-18:1) (s_3518) <=> diglyceride (1-16:1, 2-18:1) (s_3508) | cytoplasm | - | - | -
diglyceride (1-18:0, 2-18:1) transport, nucleus-cytoplasm | diglyceride (1-18:0, 2-18:1) (s_3519) <=> diglyceride (1-18:0, 2-18:1) (s_3510) | cytoplasm | - | - | -
diglyceride (1-18:1, 2-18:1) transport, nucleus-cytoplasm | diglyceride (1-18:1, 2-18:1) (s_3520) <=> diglyceride (1-18:1, 2-18:1) (s_3512) | cytoplasm | - | - | -
ADP-ribose transport | ADP-ribose (s_3761) <=> ADP-ribose (s_0402) | cytoplasm | - | - | -
UDP transport | UDP (s_1538) <=> UDP (s_1540) | cytoplasm | - | - | -
TRX1 disulphide transport | TRX1 disulphide (s_1620) <=> TRX1 disulphide (s_1622) | cytoplasm | - | - | -
(R)-acetoin transport | (R)-acetoin (s_0020) + H+ (s_0794) <=> H+ (s_0800) + (R)-acetoin (s_3751) | cytoplasm | - | - | -
S-adenosyl-L-methionine transport | S-adenosyl-L-methionine (s_1416) <=> S-adenosyl-L-methionine (s_3818) | cytoplasm | - | - | -
polyphosphate transport, c-n | H+ (s_0794) + polyphosphate (s_4018) <=> H+ (s_0800) + polyphosphate (s_4292) | cytoplasm | - | - | -